# Streptomycin biosynthesis - Legionella pneumophila subsp. pneumophila LPE509
KEGG pathway lpu00521
Organism: Legionella pneumophila subsp. pneumophila LPE509 (Prokaryotes > Bacteria > other Gammaproteobacteria > Legionella)
Projected from a reference pathway through KEGG orthologs, so not all of it need apply to this organism.
Class: Metabolism > Biosynthesis of other secondary metabolites

[dTDP-L-Rha biosynthesis, Glc-1P => dTDP-L-Rha (module M00793, complete in this genome)]
1) D-Glucose 1-phosphate => dTDP-glucose. dTTP + D-Glucose 1-phosphate <=> Diphosphate + dTDP-glucose (R02328, EC 2.7.7.24). Catalysed by glucose-1-phosphate thymidylyltransferase: LPE509_02451.
2) dTDP-glucose => dTDP-4-oxo-6-deoxy-D-glucose. dTDP-glucose <=> dTDP-4-oxo-6-deoxy-D-glucose + H2O (R06513, EC 4.2.1.46). Catalysed by dTDP-glucose 4,6-dehydratase: LPE509_02453.
3) dTDP-4-oxo-6-deoxy-D-glucose <=> dTDP-4-dehydro-beta-L-rhamnose (R06514, EC 5.1.3.13). Catalysed by dTDP-4-dehydrorhamnose 3,5-epimerase: LPE509_02455.
4) dTDP-4-dehydro-beta-L-rhamnose => dTDP-L-rhamnose. dTDP-L-rhamnose + NADP+ <=> dTDP-4-dehydro-beta-L-rhamnose + NADPH + H+ (R02777, EC 1.1.1.133). Catalysed by dTDP-4-dehydrorhamnose reductase: LPE509_02454.

[Further reactions]
- D-Glucose 1-phosphate <=> D-Glucose 6-phosphate (R08639, EC 5.4.2.2). Catalysed by phosphomannomutase / phosphoglucomutase: LPE509_00575.
- 1D-myo-Inositol 3-phosphate => myo-Inositol. 1D-myo-Inositol 3-phosphate + H2O <=> myo-Inositol + Orthophosphate (R01187, EC 3.1.3.25). Catalysed by myo-inositol-1(or 4)-monophosphatase: LPE509_01442.
- myo-Inositol => 2,4,6/3,5-Pentahydroxycyclohexanone. myo-Inositol + NAD+ <=> 2,4,6/3,5-Pentahydroxycyclohexanone + NADH + H+ (R01183, EC 1.1.1.18). Catalysed by myo-inositol 2-dehydrogenase / D-chiro-inositol 1-dehydrogenase: LPE509_01543.
- D-Glucose => D-Glucose 6-phosphate. ATP + D-Glucose <=> ADP + D-Glucose 6-phosphate (R00299, EC 2.7.1.2). Catalysed by glucokinase: LPE509_02803.

[Modules complete in this genome]
- dTDP-L-Rha biosynthesis, Glc-1P => dTDP-L-Rha (M00793)
